AGORA 1.03 Paenibacillus barengoltzii G22: Glutamate metabolism
Organism: Paenibacillus barengoltzii G22
10 reactions and 14 genes.

1. glutamate racemase, EC 5.1.1.3
   D-Glutamate <-> L-glutamate(1-)  (cytosol)
   Genes: 1235795.3.peg.2039 or 1235795.3.peg.2290

2. Glutamine Synthetase, EC 6.3.1.2
   ATP + L-glutamate(1-) + Ammonium -> ADP + L-glutamine + proton + hydrogenphosphate  (cytosol)
   Genes: 1235795.3.peg.1469 or 1235795.3.peg.2433

3. glutaminase, EC 1.4.1.13, 1.4.7.1, 3.5.1.2
   L-glutamine + Water -> L-glutamate(1-) + Ammonium  (cytosol)
   Genes: 1235795.3.peg.1680

4. Glutamate Decarboxylase, EC 4.1.1.15
   L-glutamate(1-) + proton -> 4-Aminobutanoate + carbon dioxide  (cytosol)
   Genes: g.31355.CDS.590 or g.31355.CDS.4296

5. glutamate dehydrogenase (NAD), EC 1.4.1.2, 1.4.1.3, 1.4.1.4
   L-glutamate(1-) + Water + Nicotinamide adenine dinucleotide -> 2-Oxoglutarate + proton + Nicotinamide adenine dinucleotide - reduced + Ammonium  (cytosol)
   Genes: 1235795.3.peg.3958

6. glutamate dehydrogenase (NADP), EC 1.4.1.13, 1.4.1.3, 1.4.1.4
   L-glutamate(1-) + Water + Nicotinamide adenine dinucleotide phosphate <-> 2-Oxoglutarate + proton + Nicotinamide adenine dinucleotide phosphate - reduced + Ammonium  (cytosol)
   Genes: 1235795.3.peg.3840

7. L-Glutamate:NADP+ oxidoreductase (transaminating)
   2 L-glutamate(1-) + Nicotinamide adenine dinucleotide phosphate <-> 2-Oxoglutarate + L-glutamine + proton + Nicotinamide adenine dinucleotide phosphate - reduced  (cytosol)
   Genes: g.31355.CDS.1653 and g.31355.CDS.2746

8. glutamate synthase (NADPH), EC 1.4.1.13
   2-Oxoglutarate + L-glutamine + proton + Nicotinamide adenine dinucleotide phosphate - reduced -> 2 L-glutamate(1-) + Nicotinamide adenine dinucleotide phosphate  (cytosol)
   Genes: 1235795.3.peg.1510 or 1235795.3.peg.2727

9. 1-pyrroline-5-carboxylate dehydrogenase, EC 1.2.1.88, 1.5.1.12
   1-Pyrroline-5-carboxylate + 2 Water + Nicotinamide adenine dinucleotide -> L-glutamate(1-) + proton + Nicotinamide adenine dinucleotide - reduced  (cytosol)
   Genes: g.31355.CDS.3939

10. 1-pyrroline-5-carboxylate dehydrogenase, EC 1.2.1.88, 1.5.1.12
   L-Glutamate 5-semialdehyde + Water + Nicotinamide adenine dinucleotide -> L-glutamate(1-) + 2 proton + Nicotinamide adenine dinucleotide - reduced  (cytosol)
   Genes: g.31355.CDS.3939

Genes: 1235795.3.peg.1469, 1235795.3.peg.2433, g.31355.CDS.590, g.31355.CDS.4296, 1235795.3.peg.3958, 1235795.3.peg.3840, 1235795.3.peg.1680, g.31355.CDS.1653, g.31355.CDS.2746, 1235795.3.peg.2039, 1235795.3.peg.2290, 1235795.3.peg.1510, 1235795.3.peg.2727, g.31355.CDS.3939